A KEGG organism pathway
Organism: Streptomyces sp. BRB040 (Prokaryotes > Bacteria > Actinomycetota > Streptomyces)
Projected from a reference pathway through KEGG orthologs, so not all of it need apply to this organism.
Only part of this genome's gene assignments is listed here.

## Reaction sequence 1 (genes listed for only part of it)
1. L-Glutamate => L-Glutamyl 5-phosphate. ATP + L-Glutamate <=> ADP + L-Glutamyl 5-phosphate (R00239, EC 2.7.2.11). Catalysed by glutamate 5-kinase: proB (ABDE16_24150).
2. L-Glutamyl 5-phosphate => L-Glutamate 5-semialdehyde. Reaction R03313.
3. L-Glutamate 5-semialdehyde <=> (S)-1-Pyrroline-5-carboxylate. L-Glutamate 5-semialdehyde <=> (S)-1-Pyrroline-5-carboxylate + H2O (R03314). Non-enzymatic.
4. (S)-1-Pyrroline-5-carboxylate <=> L-Proline. L-Proline + NADP+ <=> (S)-1-Pyrroline-5-carboxylate + NADPH + H+ (R01251, EC 1.5.1.2). Catalysed by pyrroline-5-carboxylate reductase: proC (ABDE16_16235).

## Reaction sequence 2 (genes listed for only part of it)
1. Putrescine => N-Acetylputrescine. Reaction R01156.
2. N-Acetylputrescine => N4-Acetylaminobutanal. N-Acetylputrescine + H2O + Oxygen <=> N4-Acetylaminobutanal + Ammonia + Hydrogen peroxide (R04025, EC 1.4.3.4). Catalysed by monoamine oxidase: ABDE16_17185.
3. N4-Acetylaminobutanal => 4-Acetamidobutanoate. N4-Acetylaminobutanal + NAD+ + H2O <=> 4-Acetamidobutanoate + NADH + H+ (R05050, EC 1.2.1.3). Catalysed by aldehyde dehydrogenase (NAD+): ABDE16_14395.
4. 4-Acetamidobutanoate => 4-Aminobutanoate. Reaction R01987.

## Further reactions
- (S)-1-Pyrroline-5-carboxylate <=> L-Proline. L-Proline + NAD+ <=> (S)-1-Pyrroline-5-carboxylate + NADH + H+ (R01248, EC 1.5.1.2). Catalysed by pyrroline-5-carboxylate reductase: proC.
- L-Glutamate 5-semialdehyde => L-Glutamate. L-Glutamate 5-semialdehyde + NADP+ + H2O <=> L-Glutamate + NADPH + H+ (R13148, EC 1.2.1.88). Catalysed by 1-pyrroline-5-carboxylate dehydrogenase: pruA (ABDE16_10335).
- L-Arginine => L-Ornithine. L-Arginine + 2 H2O <=> L-Ornithine + CO2 + 2 Ammonia (R13308, EC 3.5.3.27). Catalysed by arginine dihydrolase: ddaH (ABDE16_33140).
- 4-Guanidinobutanamide => 4-Guanidinobutanoate. 4-Guanidinobutanamide + H2O <=> 4-Guanidinobutanoate + Ammonia (R03180, EC 3.5.1.4). Catalysed by amidase: ABDE16_06880, ABDE16_34730.
- 4-Aminobutyraldehyde => 4-Aminobutanoate. 4-Aminobutyraldehyde + NADP+ + H2O <=> 4-Aminobutanoate + NADPH + H+ (R01986, EC 1.2.1.3). Catalysed by aldehyde dehydrogenase (NAD+): ABDE16_14395.
- 4-Aminobutyraldehyde => 4-Aminobutanoate. 4-Aminobutyraldehyde + NAD+ + H2O <=> 4-Aminobutanoate + NADH + H+ (R02549, EC 1.2.1.3). Catalysed by aldehyde dehydrogenase (NAD+): ABDE16_14395.
- L-Glutamate 5-semialdehyde => L-Glutamate. L-Glutamate 5-semialdehyde + NAD+ + H2O <=> L-Glutamate + NADH + H+ (R00245, EC 1.2.1.88). Catalysed by 1-pyrroline-5-carboxylate dehydrogenase: pruA.
- (S)-1-Pyrroline-5-carboxylate => L-Glutamate. (S)-1-Pyrroline-5-carboxylate + NAD+ + 2 H2O <=> L-Glutamate + NADH + H+ (R00707, EC 1.2.1.88). Catalysed by 1-pyrroline-5-carboxylate dehydrogenase: pruA.
- L-1-Pyrroline-3-hydroxy-5-carboxylate => Hydroxyproline. Hydroxyproline + NAD+ <=> L-1-Pyrroline-3-hydroxy-5-carboxylate + NADH + H+ (R03291, EC 1.5.1.2). Catalysed by pyrroline-5-carboxylate reductase: proC.
- L-1-Pyrroline-3-hydroxy-5-carboxylate => Hydroxyproline. Hydroxyproline + NADP+ <=> L-1-Pyrroline-3-hydroxy-5-carboxylate + NADPH + H+ (R03293, EC 1.5.1.2). Catalysed by pyrroline-5-carboxylate reductase: proC.
- L-4-Hydroxyglutamate semialdehyde => L-erythro-4-Hydroxyglutamate. L-erythro-4-Hydroxyglutamate + NADH + H+ <=> L-4-Hydroxyglutamate semialdehyde + NAD+ + H2O (R05051, EC 1.2.1.88). Catalysed by 1-pyrroline-5-carboxylate dehydrogenase: pruA.
- L-1-Pyrroline-3-hydroxy-5-carboxylate => L-erythro-4-Hydroxyglutamate. L-1-Pyrroline-3-hydroxy-5-carboxylate + NAD+ + 2 H2O <=> L-erythro-4-Hydroxyglutamate + NADH + H+ (R04444, EC 1.2.1.88). Catalysed by 1-pyrroline-5-carboxylate dehydrogenase: pruA.
- L-1-Pyrroline-3-hydroxy-5-carboxylate => L-erythro-4-Hydroxyglutamate. L-1-Pyrroline-3-hydroxy-5-carboxylate + NADP+ + 2 H2O <=> L-erythro-4-Hydroxyglutamate + NADPH + H+ (R04445, EC 1.2.1.88). Catalysed by 1-pyrroline-5-carboxylate dehydrogenase: pruA.
- Peptide => L-Proline. Peptide + H2O <=> L-Proline + Peptide (R00135, EC 3.4.11.5). Catalysed by proline iminopeptidase: pip (ABDE16_27210).

## Other genes on the map
- speB (ABDE16_23330): guanidinobutyrase / D-arginase [K25365; EC 3.5.3.7, 3.5.3.10]

Name of this pathway: Arginine and proline metabolism - Streptomyces sp. BRB040
KEGG pathway stbr00330
Class: Metabolism > Amino acid metabolism

## Modules complete in this genome
- Polyamine biosynthesis, arginine => ornithine => putrescine (M00134)
- Proline biosynthesis, glutamate => proline (M00015)
- Proline metabolism (M00972)
